One subsystem of BR_RA_Cellulose (itsamit/BovineGut), a genome-scale metabolic model of an organism or community that the file does not name: 15 reactions and 9 genes.
The model file names no subsystems; reactions are grouped by the subsystem or pathway that their identifiers have in BiGG, VMH, KEGG or MetaCyc, so a group may be only a fragment of its pathway.

reaction | equation | compartment | EC | gene rule | PMID
ATP:4-amino-5-hydroxymethyl-2-methylpyrimidine 5-phosphotransferase | Toxopyrimidine + ATP <-> 4-Amino-5-phosphomethyl-2-methylpyrimidine + ADP + H+ | c0br | 2.7.1.49 | fig|6666666.1104739.peg.641 | -
ATP:4-amino-2-methyl-5-phosphomethylpyrimidine phosphotransferase | ATP + H+ + 4-Amino-5-phosphomethyl-2-methylpyrimidine <-> 4-Amino-2-methyl-5-diphosphomethylpyrimidine + ADP | c0br | 2.7.4.7 | fig|6666666.1104739.peg.641 | -
ATP thiamine diphosphotransferase | ATP + Thiamin <-> TPP + AMP + H+ | c0br | 2.7.6.2 | fig|6666666.1104739.peg.549 | -
1-Deoxy-D-xylulose-5-phosphate pyruvate-lyase (carboxylating) | Pyruvate + H+ + Glyceraldehyde3-phosphate -> CO2 + 1-deoxy-D-xylulose5-phosphate | c0br | 2.2.1.7 | fig|6666666.1104739.peg.760 | -
ATP:4-methyl-5-(2-hydroxyethyl)-thiazole 2-phosphotransferase | 4-Methyl-5--2-hydroxyethyl-thiazole + ATP <-> ADP + H+ + 4-Methyl-5--2-phosphoethyl-thiazole | c0br | 2.7.1.50 | fig|6666666.1104739.peg.639 | -
ATP thiamine diphosphotransferase | Thiamin + ATP <-> TPP + AMP + H+ | c0ra | 2.7.6.2 | fig|6666666.1104744.peg.1973 | -
1-Deoxy-D-xylulose-5-phosphate pyruvate-lyase (carboxylating) | Pyruvate + H+ + Glyceraldehyde3-phosphate -> CO2 + 1-deoxy-D-xylulose5-phosphate | c0ra | 2.2.1.7 | fig|6666666.1104744.peg.984 or fig|6666666.1104744.peg.2125 | -
thiamin monophosphate phosphohydrolase | Phosphate + H+ + Thiamin <-> H2O + Thiamine phosphate | c0ra | 3.1.3.-, 3.1.3.100, 3.1.3.2 | - | -
2 methyl 4 amino 5 hydroxymethylpyrimidine diphosphate 4 methyl 5 2 phosphoethyl thiazole 2 methyl 4 aminopyridine 5 methenyltransferase | 4-Methyl-5--2-phosphoethyl-thiazole + 4-Amino-2-methyl-5-diphosphomethylpyrimidine <-> Thiamine phosphate + PPi | c0ra | 2.5.1.3 | fig|6666666.1104744.peg.2333 | -
Thiamin hydrolase | H2O + Thiamin -> 4-Methyl-5--2-hydroxyethyl-thiazole + Toxopyrimidine | c0ra | 3.5.99.2 | - | -
ATP:4-amino-5-hydroxymethyl-2-methylpyrimidine 5-phosphotransferase | Toxopyrimidine + ATP <-> 4-Amino-5-phosphomethyl-2-methylpyrimidine + ADP + H+ | c0ra | 2.7.1.49 | fig|6666666.1104744.peg.2334 | -
ATP:4-amino-2-methyl-5-phosphomethylpyrimidine phosphotransferase | ATP + H+ + 4-Amino-5-phosphomethyl-2-methylpyrimidine <-> ADP + 4-Amino-2-methyl-5-diphosphomethylpyrimidine | c0ra | 2.7.4.7 | fig|6666666.1104744.peg.2334 | -
thiC (gene name) | S-Adenosyl-L-methionine + AIR <-> 2 CO + Formate + L-Methionine + H+ + 4-Amino-5-phosphomethyl-2-methylpyrimidine + 2 5'-Deoxyadenosine | c0ra | 4.1.99.17 | - | -
rxn40428_c0ra | Pyridoxal phosphate + L-Histidine <-> 4-Amino-5-phosphomethyl-2-methylpyrimidine | c0ra | - | - | -
ATP:4-methyl-5-(2-hydroxyethyl)-thiazole 2-phosphotransferase | ATP + 4-Methyl-5--2-hydroxyethyl-thiazole -> ADP + H+ + 4-Methyl-5--2-phosphoethyl-thiazole | c0ra | 2.7.1.50 | - | -

Subsystem: Thiamine metabolism